Cardiolipin Biosynthesis CL(a-13:0/i-20:0/i-19:0/i-15:0)[rac] (PW555216)

Organism: Mus musculus
Category: Metabolic
Propagated by homology from PW499044

Summary
Cardiolipin (CL) is an important component of the inner mitochondrial membrane where it constitutes about 20% of the total lipid composition. It is essential for the optimal function of numerous enzymes that are involved in mitochondrial energy metabolism (Wikipedia). Cardiolipin biosynthesis occurs mainly in the mitochondria, but there also exists an alternative synthesis route for CDP-diacylglycerol that takes place in the endoplasmic reticulum. This second route may supplement this pathway. All membrane-localized enzymes are coloured dark green in the image. First, dihydroxyacetone phosphate (or glycerone phosphate) from glycolysis is used by the cytosolic enzyme glycerol-3-phosphate dehydrogenase [NAD(+)] to synthesize sn-glycerol 3-phosphate. Second, the mitochondrial outer membrane enzyme glycerol-3-phosphate acyltransferase esterifies an acyl-group to the sn-1 position of sn-glycerol 3-phosphate to form 1-acyl-sn-glycerol 3-phosphate (lysophosphatidic acid or LPA). Third, the enzyme 1-acyl-sn-glycerol-3-phosphate acyltransferase converts LPA into phosphatidic acid (PA or 1,2-diacyl-sn-glycerol 3-phosphate) by esterifying an acyl-group to the sn-2 position of the glycerol backbone. PA is then transferred to the inner mitochondrial membrane to continue cardiolipin synthesis. Fourth, magnesium-dependent phosphatidate cytidylyltransferase catalyzes the conversion of PA into CDP-diacylglycerol. Fifth, CDP-diacylglycerol--glycerol-3-phosphate 3-phosphatidyltransferase synthesizes phosphatidylglycerophosphate (PGP). Sixth, phosphatidylglycerophosphatase and protein-tyrosine phosphatase dephosphorylates PGP to form phosphatidylglycerol (PG). Last, cardiolipin synthase catalyzes the synthesis of cardiolipin by transferring a phosphatidyl group from a second CDP-diacylglycerol to PG. It requires a divalent metal cation cofactor.

Reactions among these elements
1. Dihydroxyacetone phosphate + NADH => Glycerol 3-phosphate + NAD; enzyme: Glycerol-3-phosphate dehydrogenase [NAD(+)], cytoplasmic (Gpd1)
2. Anteisotridecanoyl-CoA + Glycerol 3-phosphate => Coenzyme A + LysoPA(a-13:0/0:0); enzyme: Glycerol-3-phosphate acyltransferase
3. LysoPA(a-13:0/0:0) + Isoeicosanoyl-CoA => PA(a-13:0/i-20:0) + Coenzyme A; enzyme: 1-Acyl-sn-glycerol-3-phosphate acyltransferase epsilon
4. Cytidine triphosphate + PA(a-13:0/i-20:0) => Pyrophosphate + CDP-DG(a-13:0/i-20:0); enzyme: Phosphatidate cytidylyltransferase 2
5. CDP-DG(a-13:0/i-20:0) + Glycerol 3-phosphate => PGP(a-13:0/i-20:0) + Cytidine monophosphate; enzyme: CDP-diacylglycerol--glycerol-3-phosphate 3-phosphatidyltransferase, mitochondrial

Proteins
Glycerol-3-phosphate dehydrogenase [NAD(+)], cytoplasmic (Gpd1, P13707); Glycerol-3-phosphate dehydrogenase [NAD(+)], cytoplasmic (Gpd1, Q5DTS5); 1-Acyl-sn-glycerol-3-phosphate acyltransferase epsilon (Agpat5, Q9D1E8); 1-acyl-sn-glycerol-3-phosphate acyltransferase epsilon (Agpat5, Q8CGN6); Phosphatidate cytidylyltransferase 2 (Cds2, Q99L43); Phosphatidate cytidylyltransferase 2 (Cds2, Q6NSU1); CDP-diacylglycerol--glycerol-3-phosphate 3-phosphatidyltransferase, mitochondrial (Pgs1, Q8BHF7); CDP-diacylglycerol--glycerol-3-phosphate 3-phosphatidyltransferase, mitochondrial (Pgs1, Q8R4R7); Phosphatidylglycerophosphatase and protein-tyrosine phosphatase 1 (Ptpmt1, Q66GT5); Phosphatidylglycerophosphatase and protein-tyrosine phosphatase 1 (Ptpmt1, Q9D622); Glycerol-3-phosphate acyltransferase; Cardiolipin synthase

Genes in the diagram
Gpam, Crls1

Metabolites
Anteisotridecanoyl-CoA; CDP-DG(a-13:0/i-20:0); CDP-DG(i-19:0/i-15:0); Coenzyme A; Cytidine monophosphate; Cytidine triphosphate; Dihydroxyacetone phosphate; Glycerol 3-phosphate; Hydrogen Ion; Isoeicosanoyl-CoA; LysoPA(a-13:0/0:0); NAD; NADH; PA(a-13:0/i-20:0); PG(16:0/16:0); PGP(a-13:0/i-20:0); Phosphate; Pyrophosphate; Water